One subsystem of AGORA2 Helicobacter pylori Hp M5, a genome-scale metabolic model of Helicobacter pylori Hp M5, version 2.01: 10 reactions and 18 genes.
Reactions are grouped by the subsystem they have in other AGORA2 strains.

reaction | equation | compartment | EC | gene rule | PMID
Amide hydrolase | Amide + H2O <=> R total + Ammonium | cytoplasm | - | AYS29_RS05170 | -
cyclic 2,3-diphosphoglycerate synthase | 2,3-bisphosphonato-D-glycerate(5-) + ATP + H+ <=> ADP + Cyclic 2,3-bisphospho-D-glycerate + phosphate | cytoplasm | - | AYS29_RS03130 | -
D-Glyceraldehyde 3-phosphate phosphatase | L-arginine + Glyceraldehyde 3-phosphate <=> H+ + L-N2-(2-Carboxyethyl)arginine + phosphate | cytoplasm | - | AYS29_RS04645 or WP_000346452.1 | -
Carboxylic Acid Dissociation | CO2 + H2O <=> H+ + Bicarbonate | cytoplasm | 4.2.1.1 | WP_001879025.1 or AYS29_RS06695 or AYS29_RS01065 or WP_001879301.1 or WP_000650235.1 | -
S-Adenosyl-L-Methionine:tRNA Guanine N7-Methyltransferase; | tRNA-Containing-N7-Methylguanine + S-Adenosyl-L-homocysteine + H+ <=> tRNA-Guanine + S-Adenosyl-L-methionine | cytoplasm | 2.1.1.33 | WP_001911065.1 or WP_000278652.1 | -
alcohol:NAD+ oxidoreductase | 2-Hydroxymethylnaphthalene + NAD+ <=> 2-Naphthaldehyde + H+ + NADH | cytoplasm | - | AYS29_RS03395 or AYS29_RS00700 | -
alcohol:NAD+ oxidoreductase | 1-Hydroxymethylnaphthalene + NAD+ <=> 1-Naphthaldehyde + H+ + NADH | cytoplasm | - | AYS29_RS00700 or AYS29_RS03395 | -
primary_alcohol:NAD+ oxidoreductase | Primary alcohol + NAD+ <=> Aldehyde + H+ + NADH | cytoplasm | - | AYS29_RS00700 or AYS29_RS03395 | -
Peroxidase (Multiple Substrates) | Hydrogen peroxide + methanol => formaldehyde + 2 H2O | cytoplasm | 1.11.1.21, 1.11.1.6, 1.11.1.7 | WP_000247319.1 or WP_000719599.1 or AYS29_RS05750 or AYS29_RS03290 or WP_000961638.1 | -
Secondary_alcohol:NAD+ oxidoreductase | Secondary alcohol + NAD+ <=> H+ + Ketone + NADH | cytoplasm | - | AYS29_RS00700 or AYS29_RS03395 | -

Genes: AYS29_RS05170, AYS29_RS03130, AYS29_RS04645, WP_000346452.1, WP_001879025.1, AYS29_RS06695, AYS29_RS01065, WP_001879301.1, WP_000650235.1, WP_001911065.1, WP_000278652.1, AYS29_RS03395, AYS29_RS00700, WP_000247319.1, WP_000719599.1, AYS29_RS05750, AYS29_RS03290, WP_000961638.1

Subsystem: Miscellaneous